658659.0 (lanl/friendlyNets): Pyrimidine metabolism
Organism: Erysipelotrichaceae bacterium 3_1_53
60 reactions and 36 genes.
The model file names no subsystems; reactions are grouped by the subsystem or pathway that their identifiers have in BiGG, VMH, KEGG or MetaCyc, so a group may be only a fragment of its pathway.

reaction | equation | compartment | EC | gene rule | PMID
rxn00364_c0: ATP:CMP phosphotransferase | ATP + CMP + H+ <=> ADP + CDP | cytosol | 2.7.4.14, 2.7.4.25 | EFP62713.1 or EFP62338.1 | -
rxn06076_c0: 2'-Deoxycytidine diphosphate:oxidized-thioredoxin 2'-oxidoreductase | CDP + trdrd => H2O + dCDP + trdox | cytosol | 1.17.4.1 | EFP62114.1 | -
rxn01673_c0: ATP:dCDP phosphotransferase | dCDP + ATP <=> dCTP + ADP | cytosol | 2.7.4.6 | EFP60953.1 | -
rxn01705_c0: dCTP:cytidine 5'-phosphotransferase | Cytidine + dCTP <=> CMP + H+ + dCDP | cytosol | 2.7.1.48 | EFP62612.1 or EFP61461.1 | -
rxn01219_c0: ATP:dCMP phosphotransferase | dCMP + ATP + H+ <=> ADP + dCDP | cytosol | 2.7.4.14, 2.7.4.25 | EFP62713.1 or EFP62338.1 | -
rxn01674_c0: dCTP:uridine 5'-phosphotransferase | Uridine + dCTP <=> H+ + UMP + dCDP | cytosol | 2.7.1.48 | EFP62612.1 or EFP61461.1 | -
rxn01129_c0: dATP:uridine 5'-phosphotransferase | dATP + Uridine <=> dADP + H+ + UMP | cytosol | 2.7.1.48 | EFP62612.1 or EFP61461.1 | -
rxn00708_c0: Uridine 5'-monophosphate phosphohydrolase | H2O + UMP => Phosphate + Uridine | cytosol | 3.1.3.5 | EFP62504.1 or EFP59615.1 | -
rxn01516_c0: dTTP:uridine 5'-phosphotransferase | TTP + Uridine => dTDP + H+ + UMP | cytosol | 2.7.1.48 | EFP62612.1 or EFP61461.1 | -
rxn01370_c0: dGTP:uridine 5'-phosphotransferase | dGTP + Uridine <=> H+ + UMP + dGDP | cytosol | 2.7.1.48 | EFP62612.1 or EFP61461.1 | -
rxn00119_c0: ATP:UMP phosphotransferase | ATP + H+ + UMP <=> ADP + UDP | cytosol | 2.7.4.14, 2.7.4.22, 2.7.4.4 | EFP62302.1 | -
rxn01679_c0: dUTP:uridine 5'-phosphotransferase | Uridine + dUTP <=> H+ + UMP + dUDP | cytosol | 2.7.1.48 | EFP62612.1 or EFP61461.1 | -
rxn00715_c0: ITP:uridine 5'-phosphotransferase | ITP + Uridine <=> H+ + IDP + UMP | cytosol | 2.7.1.48 | EFP62612.1 | -
rxn00707_c0: ITP:cytidine 5'-phosphotransferase | ITP + Cytidine <=> IDP + CMP + H+ | cytosol | 2.7.1.48 | EFP62612.1 | -
rxn01706_c0: dUTP:cytidine 5'-phosphotransferase | dUTP + Cytidine <=> dUDP + CMP + H+ | cytosol | 2.7.1.48 | EFP62612.1 or EFP61461.1 | -
rxn01678_c0: ATP:dUDP phosphotransferase | ATP + dUDP <=> ADP + dUTP | cytosol | 2.7.4.6 | EFP60953.1 | -
rxn01519_c0: dUTP nucleotidohydrolase | H2O + dUTP => PPi + 2 H+ + dUMP | cytosol | 3.6.1.19, 3.6.1.23 | EFP60023.1 | -
rxn01517_c0: ATP:dUMP phosphotransferase | ATP + H+ + dUMP <=> ADP + dUDP | cytosol | 2.7.4.4, 2.7.4.9 | EFP62958.1 | -
rxn01521_c0: 2'-Deoxyuridine 5'-monophosphate phosphohydrolase | H2O + dUMP => Phosphate + Deoxyuridine | cytosol | 3.1.3.5 | EFP59615.1 or EFP62504.1 | -
rxn01518_c0: ATP:deoxyuridine 5'-phosphotransferase | Deoxyuridine + ATP => ADP + H+ + dUMP | cytosol | 2.7.1.21 | EFP60154.1 | -
rxn01520_c0: 5,10-Methylenetetrahydrofolate:dUMP C-methyltransferase | 5-10-Methylenetetrahydrofolate + dUMP => dTMP + Dihydrofolate | cytosol | 2.1.1.45 | - | -
rxn01145_c0: Thymidylate 5'-phosphohydrolase | dTMP + H2O => Phosphate + Thymidine | cytosol | 3.1.3.35, 3.1.3.5 | EFP59615.1 or EFP62504.1 | -
rxn01146_c0: thymidine:phosphate deoxy-alpha-D-ribosyltransferase | Thymidine + Phosphate <=> Thymine + deoxyribose-1-phosphate | cytosol | 2.4.2.2, 2.4.2.4 | EFP62444.1 | -
rxn01799_c0: deoxyuridine:orthophosphate 2-deoxy-D-ribosyltransferase | Phosphate + Deoxyuridine <=> Uracil + deoxyribose-1-phosphate | cytosol | 2.4.2.1, 2.4.2.23, 2.4.2.3 | EFP62444.1 or EFP63166.1 | -
rxn00711_c0: UMP:diphosphate phospho-alpha-D-ribosyltransferase | Uracil + PRPP => PPi + H+ + UMP | cytosol | 2.4.2.9 | EFP63087.1 and EFP62717.1 | -
rxn00797_c0: Uridine ribohydrolase | H2O + Uridine <=> Uracil + D-Ribose | cytosol | 3.2.2.3, 3.2.2.8 | EFP60327.1 | -
rxn01366_c0: Uridine:phosphate alpha-D-ribosyltransferase | Phosphate + Uridine <=> Uracil + Ribose 1-phosphate | cytosol | 2.4.2.2, 2.4.2.3 | EFP62444.1 or EFP61129.1 | -
rxn01648_c0: Cytidine:orthophosphate alpha-D-ribosyltransferase | Phosphate + Cytidine <=> Cytosine + Ribose 1-phosphate | cytosol | 2.4.2.2 | EFP62444.1 | -
rxn01541_c0: Cytidine ribohydrolase | H2O + Cytidine <=> D-Ribose + Cytosine | cytosol | 3.2.2.3, 3.2.2.8 | EFP60327.1 | -
rxn01143_c0: ATP:thymidine 5'-phosphotransferase | ATP + Thymidine => ADP + H+ + dTMP | cytosol | 2.7.1.21 | EFP60154.1 | -
rxn01513_c0: ATP:dTMP phosphotransferase | ATP + H+ + dTMP <=> ADP + dTDP | cytosol | 2.7.4.12, 2.7.4.13, 2.7.4.9 | EFP62958.1 | -
rxn01512_c0: ATP:dTDP phosphotransferase | ATP + dTDP <=> ADP + TTP | cytosol | 2.7.4.6 | EFP60953.1 | -
rxn01515_c0: dTTP:cytidine 5'-phosphotransferase | TTP + Cytidine => CMP + H+ + dTDP | cytosol | 2.7.1.48 | EFP62612.1 or EFP61461.1 | -
rxn01510_c0: dGTP:cytidine 5'-phosphotransferase | dGTP + Cytidine <=> CMP + H+ + dGDP | cytosol | 2.7.1.48 | EFP62612.1 or EFP61461.1 | -
rxn00712_c0: UTP:uridine 5'-phosphotransferase | UTP + Uridine => UDP + H+ + UMP | cytosol | 2.7.1.48 | EFP62612.1 or EFP61461.1 | -
rxn00713_c0: GTP:uridine 5'-phosphotransferase | GTP + Uridine => GDP + H+ + UMP | cytosol | 2.7.1.48 | EFP62612.1 | -
rxn00709_c0: ATP:uridine 5'-phosphotransferase | ATP + Uridine => ADP + H+ + UMP | cytosol | 2.7.1.48 | EFP62612.1 | -
rxn01128_c0: dATP:cytidine 5'-phosphotransferase | dATP + Cytidine <=> CMP + H+ + dADP | cytosol | 2.7.1.48 | EFP62612.1 or EFP61461.1 | -
rxn05289_c0: NADPH:oxidized-thioredoxin oxidoreductase | NADPH + H+ + trdox <=> NADP + trdrd | cytosol | 1.6.4.5, 1.8.1.9 | EFP60555.1 or EFP60331.1 or EFP60832.1 | -
rxn05235_c0: 2'-Deoxyuridine 5'-triphosphate:oxydized-thioredoxin 2'-oxidoreductase | trdrd + CTP => trdox + H2O + dCTP | cytosol | 1.17.4.2 | EFP61990.1 or EFP60614.1 | -
rxn05236_c0: 2'-Deoxyuridine 5'-triphosphate:oxydized-thioredoxin 2'-oxidoreductase | UTP + trdrd => H2O + dUTP + trdox | cytosol | 1.17.4.2 | EFP61990.1 or EFP60614.1 | -
rxn06075_c0: 2'-Deoxyuridine 5'-diphosphate:oxidized-thioredoxin 2'-oxidoreductase | UDP + trdrd => H2O + dUDP + trdox | cytosol | 1.17.4.1 | EFP62114.1 | -
rxn00409_c0: ATP:CDP phosphotransferase | ATP + CDP <=> ADP + CTP | cytosol | 2.7.4.6 | EFP60953.1 | -
rxn00107_c0: ATP:2'-deoxy-5-hydroxymethylcytidine-5'-diphosphate phosphotransferase | 2'-Deoxy-5-hydroxymethylcytidine-5'-diphosphate + ATP => 2'-Deoxy-5-hydroxymethylcytidine-5'-triphosphate + ADP | cytosol | 2.7.4.6 | EFP60953.1 | -
rxn01218_c0: 2'-Deoxycytidine 5'-monophosphate phosphohydrolase | H2O + dCMP => Deoxycytidine + Phosphate | cytosol | 3.1.3.-, 3.1.3.5 | EFP62504.1 or EFP59615.1 | -
rxn01800_c0: Deoxycytidine aminohydrolase | H2O + H+ + Deoxycytidine => NH3 + Deoxyuridine | cytosol | 3.5.4.14, 3.5.4.5 | EFP62363.1 | -
rxn01217_c0: dCMP aminohydrolase | H2O + H+ + dCMP => dUMP + NH3 | cytosol | 3.5.4.12 | EFP63192.1 or EFP59987.1 | -
rxn01465_c0: (S)-Dihydroorotate amidohydrolase | S-Dihydroorotate + H2O <=> N-Carbamoyl-L-aspartate + H+ | cytosol | 3.5.2.3 | EFP61698.1 | -
rxn00363_c0: Cytidine-5'-monophosphate phosphohydrolase | H2O + CMP => Phosphate + Cytidine | cytosol | 3.1.3.5, 3.1.3.91 | EFP59615.1 or EFP62504.1 | -
rxn00369_c0: GTP:cytidine 5'-phosphotransferase | GTP + Cytidine => GDP + CMP + H+ | cytosol | 2.7.1.-, 2.7.1.48 | EFP62612.1 | -
rxn00365_c0: ATP:cytidine 5'-phosphotransferase | ATP + Cytidine => ADP + CMP + H+ | cytosol | 2.7.1.-, 2.7.1.213, 2.7.1.48 | EFP62612.1 | -
rxn00368_c0: UTP:cytidine 5'-phosphotransferase | UTP + Cytidine => UDP + CMP + H+ | cytosol | 2.7.1.48 | EFP62612.1 | -
rxn01368_c0: Cytidine aminohydrolase | H2O + H+ + Cytidine => NH3 + Uridine | cytosol | 3.5.4.5 | EFP62363.1 | -
rxn00414_c0: hydrogen-carbonate:L-glutamine amido-ligase (ADP-forming, carbamate-phosphorylating) | H2O + 2 ATP + L-Glutamine + H2CO3 => 2 ADP + Phosphate + L-Glutamate + 2 H+ + Carbamoylphosphate | cytosol | 6.3.5.5 | (EFP61690.1 or EFP61696.1) and (EFP61691.1 or EFP61697.1) | -
rxn01361_c0: (S)-dihydroorotate:NAD+ oxidoreductase | NAD + S-Dihydroorotate <=> NADH + H+ + Orotate | cytosol | 1.3.1.14, 1.3.3.2 | EFP61695.1 or EFP61694.1 | -
rxn01362_c0: Orotidine-5'-phosphate:diphosphate phospho-alpha-D-ribosyl-transferase | Orotate + PRPP => PPi + H+ + Orotidylic acid | cytosol | 2.4.2.10 | EFP61692.1 | -
rxn00710_c0: orotidine-5'-phosphate carboxy-lyase (UMP-forming) | Orotidylic acid + H+ => UMP + CO2 | cytosol | 4.1.1.23 | EFP61693.1 | -
rxn00117_c0: ATP:UDP phosphotransferase | ATP + UDP <=> ADP + UTP | cytosol | 2.7.4.6 | EFP60953.1 | -
rxn00412_c0: UTP:L-glutamine amido-ligase (ADP-forming) | H2O + ATP + L-Glutamine + UTP => ADP + Phosphate + L-Glutamate + CTP + 2 H+ | cytosol | 6.3.4.2 | EFP62485.1 | -
rxn00410_c0: UTP:ammonia ligase(ADP-forming) | ATP + NH3 + UTP => ADP + Phosphate + CTP + 2 H+ | cytosol | 6.3.4.2 | EFP62485.1 | -